One subsystem of SRR9220693.asm1 (Gibbons-Lab/2021_microbiome_course_data), a genome-scale metabolic model of an organism or community that the file does not name: 20 reactions and 25 genes.
The model file names no subsystems; reactions are grouped by the subsystem or pathway that their identifiers have in BiGG, VMH, KEGG or MetaCyc, so a group may be only a fragment of its pathway.

1. 3-deoxy-D-arabino-heptulosonate 7-phosphate synthetase, EC 2.5.1.54
   D-Erythrose 4-phosphate + H2O + Phosphoenolpyruvate → 2-Dehydro-3-deoxy-D-arabino-heptonate 7-phosphate + Phosphate  (cytosol)
   Genes: k141_25_171 or k141_25_172

2. 3-dehydroquinate synthase, EC 4.2.3.4
   2-Dehydro-3-deoxy-D-arabino-heptonate 7-phosphate → 3-Dehydroquinate + Phosphate  (cytosol)
   Genes: k141_22_271

3. 3-dehydroquinate dehydratase, irreversible, EC 4.2.1.10
   3-Dehydroquinate → 3-Dehydroshikimate + H2O  (cytosol)
   Genes: k141_11_61 or k141_22_271 or k141_22_272

4. Shikimate dehydrogenase, EC 1.1.1.25, 1.1.1.282
   3-Dehydroshikimate + H+ + NADPH ⇌ NADP+ + Shikimate  (cytosol)
   Genes: k141_22_271 or k141_22_404

5. Shikimate kinase, EC 2.7.1.71
   ATP + Shikimate → ADP + H+ + Shikimate 5-phosphate  (cytosol)
   Genes: k141_22_271

6. 3-phosphoshikimate 1-carboxyvinyltransferase, EC 2.5.1.19
   Phosphoenolpyruvate + Shikimate 5-phosphate ⇌ 5-O-(1-Carboxyvinyl)-3-phosphoshikimate + Phosphate  (cytosol)
   Genes: k141_17_95 or k141_22_247 or k141_22_271

7. Chorismate synthase, EC 4.2.3.5
   5-O-(1-Carboxyvinyl)-3-phosphoshikimate → Chorismate + Phosphate  (cytosol)
   Genes: k141_22_270

8. Anthranilate synthase, EC 4.1.3.27
   Chorismate + L-Glutamine → Anthranilate + L-Glutamate + H+ + Pyruvate  (cytosol)
   Genes: k141_22_462 or k141_25_427 or (k141_17_53 and k141_22_462) or (k141_22_462 and k141_25_427)

9. Anthranilate phosphoribosyltransferase, EC 2.4.2.18
   Anthranilate + 5-Phospho-alpha-D-ribose 1-diphosphate → Diphosphate + N-(5-Phospho-D-ribosyl)anthranilate  (cytosol)
   Genes: k141_17_53 or k141_22_462 or k141_25_427

10. Phosphoribosylanthranilate isomerase (irreversible), EC 5.3.1.24
   N-(5-Phospho-D-ribosyl)anthranilate → 1-(2-Carboxyphenylamino)-1-deoxy-D-ribulose 5-phosphate  (cytosol)
   Genes: k141_17_156 or k141_22_57

11. Indole-3-glycerol-phosphate synthase, EC 4.1.1.48
   1-(2-Carboxyphenylamino)-1-deoxy-D-ribulose 5-phosphate + H+ → C'-(3-Indolyl)-glycerol 3-phosphate + CO2 + H2O  (cytosol)
   Genes: k141_22_461 or k141_25_427

12. Tryptophan synthase (indoleglycerol phosphate), EC 4.2.1.20
   C'-(3-Indolyl)-glycerol 3-phosphate + L-Serine → Glyceraldehyde 3-phosphate + H2O + L-Tryptophan  (cytosol)
   Genes: k141_22_460 or k141_22_461 or (k141_22_460 and k141_22_461)

13. Tryptophan synthase (indoleglycerol phosphate), EC 4.1.2.8, 4.2.1.20
   C'-(3-Indolyl)-glycerol 3-phosphate → Glyceraldehyde 3-phosphate + Indole  (cytosol)
   Genes: k141_22_460 or k141_22_461 or (k141_22_460 and k141_22_461)

14. Tryptophan synthase (indole), EC 4.2.1.122, 4.2.1.20
   Indole + L-Serine → H2O + L-Tryptophan  (cytosol)
   Genes: k141_22_461 or (k141_22_460 and k141_22_461)

15. Phenylalanine transaminase, EC 2.6.1.1, 2.6.1.5, 2.6.1.57, 2.6.1.9
   2-Oxoglutarate + L-Phenylalanine ⇌ L-Glutamate + Phenylpyruvate  (cytosol)
   Genes: k141_10_13 or k141_17_160 or k141_22_39 or k141_22_411 or k141_25_199 or k141_25_249 or k141_8_8

16. Tyrosine transaminase, EC 2.6.1.1, 2.6.1.5, 2.6.1.57, 2.6.1.9
   2-Oxoglutarate + L-Tyrosine ⇌ 3-(4-Hydroxyphenyl)pyruvate + L-Glutamate  (cytosol)
   Genes: k141_10_13 or k141_17_160 or k141_22_39 or k141_22_411 or k141_25_199 or k141_25_249 or k141_8_8

17. Tyrosine transaminase  irreversible, EC 2.6.1.1, 2.6.1.5, 2.6.1.57, 2.6.1.9
   3-(4-Hydroxyphenyl)pyruvate + L-Glutamate → 2-Oxoglutarate + L-Tyrosine  (cytosol)
   Genes: k141_25_199

18. Chorismate mutase, EC 5.4.99.5
   Chorismate → Prephenate  (cytosol)
   Genes: k141_11_46

19. Prephenate dehydrogenase, EC 1.3.1.12
   NAD+ + Prephenate → 3-(4-Hydroxyphenyl)pyruvate + CO2 + NADH  (cytosol)
   Genes: k141_11_46 or k141_17_95

20. Prephenate dehydratase, EC 4.2.1.51, 4.2.1.91
   H+ + Prephenate → CO2 + H2O + Phenylpyruvate  (cytosol)
   Genes: k141_17_96

Genes: k141_17_53, k141_22_462, k141_25_427, k141_11_46, k141_22_270, k141_25_171, k141_25_172, k141_22_271, k141_11_61, k141_22_272, k141_22_461, k141_10_13, k141_17_160, k141_22_39, k141_22_411, k141_25_199, k141_25_249, k141_8_8, k141_17_95, k141_17_96, k141_17_156, k141_22_57, k141_22_247, k141_22_404, k141_22_460

Subsystem: Tyrosine, Tryptophan, and Phenylalanine Metabolism